Glycerophospholipid metabolism in Salmonella enterica subsp enterica serovar Enteritidis str CDC 2010K 1791 (part 2 of 2)
Subsystem of AGORA2 Salmonella enterica subsp enterica serovar Enteritidis str CDC 2010K 1791, a genome-scale metabolic model of Salmonella enterica subsp enterica serovar Enteritidis str CDC 2010K 1791, version 2.01. It holds 189 reactions and 26 genes.

- CDP-1,2-dianteisoheptadecanoylglycerol (14-methyl-hexadecanoyl, anteiso-C17) + Glycerol 3-phosphate -> CMP + H+ + Phosphatidylglycerophosphate (14-methyl-hexadecanoyl, anteiso-C17) in the cytosol. anteisoheptadecanoyl-CDPdiacylglycerolsn-glycerol-3-phosphate 3-phosphatidyltransferase (EC 2.7.8.5), encoded by SEEE1791_RS33810.
- H2O + Phosphatidylglycerophosphate (14-methyl-hexadecanoyl, anteiso-C17) -> Phosphatidylglycerol (14-methyl-hexadecanoyl, anteiso-C17) + phosphate in the cytosol. anteisoheptadecanoyl-Phosphatidylglycerophosphate phosphohydrolase (EC 3.1.3.27), encoded by SEEE1791_RS45210 or SEEE1791_RS35055.
- CDP-1,2-dianteisoheptadecanoylglycerol (14-methyl-hexadecanoyl, anteiso-C17) + L-serine -> CMP + H+ + Phosphatidylserine (14-methyl-hexadecanoyl, anteiso-C17) in the cytosol. anteisoheptadecanoyl-CDPdiacylglycerol-serine O-phosphatidyltransferase (EC 2.7.8.8), encoded by SEEE1791_RS26990.
- H+ + Phosphatidylserine (14-methyl-hexadecanoyl, anteiso-C17) -> CO2 + Phosphatidylethanolamine (14-methyl-hexadecanoyl, anteiso-C17) in the cytosol. anteisoheptadecanoyl-phosphatidylserine decarboxylase (EC 4.1.1.65), encoded by SEEE1791_RS41645.
- Glycerol 3-phosphate + H+ + fa1coa,Iso-C14:0 CoA Isotetradecanoyl-CoA -> 1-isotetradecanoyl-sn-glycerol 3-phosphate (12-methyl-tridecanoyl, iso-C14) + CoA in the cytosol. isotetradecanoyl-glycerol-3-phosphate O-acyltransferase (EC 2.3.1.15), encoded by SEEE1791_RS42180 or (SEEE1791_RS37715 and SEEE1791_RS31145).
- 1-isotetradecanoyl-sn-glycerol 3-phosphate (12-methyl-tridecanoyl, iso-C14) + fa1coa,Iso-C14:0 CoA Isotetradecanoyl-CoA -> CoA + H+ + 1,2-diisotetradecanoyl-sn-glycerol 3-phosphate (12-methyl-tridecanoyl, iso-C14) in the cytosol. isotetradecanoyl-1-acylglycerol-3-phosphate O-acyltransferase (EC 2.3.1.51), encoded by SEEE1791_RS30980.
- CTP + H+ + 1,2-diisotetradecanoyl-sn-glycerol 3-phosphate (12-methyl-tridecanoyl, iso-C14) -> CDP-1,2-diisotetradecanoylglycerol (12-methyl-tridecanoyl, iso-C14) + Diphosphate in the cytosol. isotetradecanoyl-phosphatidate cytidylyltransferase (EC 2.7.7.41), encoded by SEEE1791_RS27865.
- CDP-1,2-diisotetradecanoylglycerol (12-methyl-tridecanoyl, iso-C14) + Glycerol 3-phosphate -> CMP + H+ + Phosphatidylglycerophosphate (12-methyltridecanoyl, iso-C14) in the cytosol. isotetradecanoyl-CDPdiacylglycerolsn-glycerol-3-phosphate 3-phosphatidyltransferase (EC 2.7.8.5), encoded by SEEE1791_RS33810.
- H2O + Phosphatidylglycerophosphate (12-methyltridecanoyl, iso-C14) -> Phosphatidylglycerol (12-methyltridecanoyl, iso-C14) + phosphate in the cytosol. isotetradecanoyl-Phosphatidylglycerophosphate phosphohydrolase (EC 3.1.3.27), encoded by SEEE1791_RS45210 or SEEE1791_RS35055.
- CDP-1,2-diisotetradecanoylglycerol (12-methyl-tridecanoyl, iso-C14) + L-serine -> CMP + H+ + Phosphatidylserine (12-methyl-tridecanoyl, iso-C14) in the cytosol. isotetradecanoyl-CDPdiacylglycerol-serine O-phosphatidyltransferase (EC 2.7.8.8), encoded by SEEE1791_RS26990.
- H+ + Phosphatidylserine (12-methyl-tridecanoyl, iso-C14) -> CO2 + Phosphatidylethanolamine (12-methyl-tridecanoyl, iso-C14) in the cytosol. isotetradecanoyl-phosphatidylserine decarboxylase (EC 4.1.1.65), encoded by SEEE1791_RS41645.
- Glycerol 3-phosphate + H+ + fa3coa,Iso-C15:0 CoA Isopentadecanoyl-CoA -> 1-isopentadecanoyl-sn-glycerol 3-phosphate (13-methyl-tetradecanoyl, iso-C15) + CoA in the cytosol. isopentadecanoyl-glycerol-3-phosphate O-acyltransferase (EC 2.3.1.15), encoded by SEEE1791_RS42180 or (SEEE1791_RS37715 and SEEE1791_RS31145).
- 1-isopentadecanoyl-sn-glycerol 3-phosphate (13-methyl-tetradecanoyl, iso-C15) + fa3coa,Iso-C15:0 CoA Isopentadecanoyl-CoA -> CoA + H+ + 1,2-diisopentadecanoyl-sn-glycerol 3-phosphate (13-methyl-tetradecanoyl, iso-C15) in the cytosol. isopentadecanoyl-1-acylglycerol-3-phosphate O-acyltransferase (EC 2.3.1.51), encoded by SEEE1791_RS30980.
- CTP + H+ + 1,2-diisopentadecanoyl-sn-glycerol 3-phosphate (13-methyl-tetradecanoyl, iso-C15) -> CDP-1,2-diisopentadecanoylglycerol (13-methyl-tetradecanoyl, iso-C15) + Diphosphate in the cytosol. isopentadecanoyl-phosphatidate cytidylyltransferase (EC 2.7.7.41), encoded by SEEE1791_RS27865.
- CDP-1,2-diisopentadecanoylglycerol (13-methyl-tetradecanoyl, iso-C15) + Glycerol 3-phosphate -> CMP + H+ + Phosphatidylglycerophosphate (13-methyltetradecanoyl, iso-C15) in the cytosol. isopentadecanoyl-CDPdiacylglycerolsn-glycerol-3-phosphate 3-phosphatidyltransferase (EC 2.7.8.5), encoded by SEEE1791_RS33810.
- H2O + Phosphatidylglycerophosphate (13-methyltetradecanoyl, iso-C15) -> Phosphatidylglycerol (13-methyltetradecanoyl, iso-C15) + phosphate in the cytosol. isopentadecanoyl-Phosphatidylglycerophosphate phosphohydrolase (EC 3.1.3.27), encoded by SEEE1791_RS45210 or SEEE1791_RS35055.
- CDP-1,2-diisopentadecanoylglycerol (13-methyl-tetradecanoyl, iso-C15) + L-serine -> CMP + H+ + Phosphatidylserine (13-methyl-tetradecanoyl, iso-C15) in the cytosol. isopentadecanoyl-CDPdiacylglycerol-serine O-phosphatidyltransferase (EC 2.7.8.8), encoded by SEEE1791_RS26990.
- H+ + Phosphatidylserine (13-methyl-tetradecanoyl, iso-C15) -> CO2 + Phosphatidylethanolamine (13-methyl-tetradecanoyl, iso-C15) in the cytosol. isopentadecanoyl-phosphatidylserine decarboxylase (EC 4.1.1.65), encoded by SEEE1791_RS41645.
- Glycerol 3-phosphate + H+ + fa6coa,Iso-C16:0 CoA Isohexadecanoyl-CoA -> 1-isohexadecanoyl-sn-glycerol 3-phosphate (14-methyl-pentadecanoyl, iso-C16) + CoA in the cytosol. isohexadecanoyl-glycerol-3-phosphate O-acyltransferase (EC 2.3.1.15), encoded by SEEE1791_RS42180 or (SEEE1791_RS31145 and SEEE1791_RS37715).
- 1-isohexadecanoyl-sn-glycerol 3-phosphate (14-methyl-pentadecanoyl, iso-C16) + fa6coa,Iso-C16:0 CoA Isohexadecanoyl-CoA -> CoA + H+ + 1,2-diisohexadecanoyl-sn-glycerol 3-phosphate (14-methyl-pentadecanoyl, iso-C16) in the cytosol. isohexadecanoyl-1-acylglycerol-3-phosphate O-acyltransferase (EC 2.3.1.51), encoded by SEEE1791_RS30980.
- CTP + H+ + 1,2-diisohexadecanoyl-sn-glycerol 3-phosphate (14-methyl-pentadecanoyl, iso-C16) -> CDP-1,2-diisohexadecanoylglycerol (14-methyl-pentadecanoyl, iso-C16) + Diphosphate in the cytosol. isohexadecanoyl-phosphatidate cytidylyltransferase (EC 2.7.7.41), encoded by SEEE1791_RS27865.
- CDP-1,2-diisohexadecanoylglycerol (14-methyl-pentadecanoyl, iso-C16) + Glycerol 3-phosphate -> CMP + H+ + Phosphatidylglycerophosphate (14-methylpentadecanoyl, iso-C16) in the cytosol. isohexadecanoyl-CDPdiacylglycerolsn-glycerol-3-phosphate 3-phosphatidyltransferase (EC 2.7.8.5), encoded by SEEE1791_RS33810.
- H2O + Phosphatidylglycerophosphate (14-methylpentadecanoyl, iso-C16) -> Phosphatidylglycerol (14-methylpentadecanoyl, iso-C16) + phosphate in the cytosol. isohexadecanoyl-Phosphatidylglycerophosphate phosphohydrolase (EC 3.1.3.27), encoded by SEEE1791_RS45210 or SEEE1791_RS35055.
- CDP-1,2-diisohexadecanoylglycerol (14-methyl-pentadecanoyl, iso-C16) + L-serine -> CMP + H+ + Phosphatidylserine (14-methyl-pentadecanoyl, iso-C16) in the cytosol. isohexadecanoyl-CDPdiacylglycerol-serine O-phosphatidyltransferase (EC 2.7.8.8), encoded by SEEE1791_RS26990.
- H+ + Phosphatidylserine (14-methyl-pentadecanoyl, iso-C16) -> CO2 + Phosphatidylethanolamine (14-methyl-pentadecanoyl, iso-C16) in the cytosol. isohexadecanoyl-phosphatidylserine decarboxylase (EC 4.1.1.65), encoded by SEEE1791_RS41645.
- Glycerol 3-phosphate + fa11coa, Iso-C17:0 CoA Isoheptadecanoyl-CoA -> 1-isoheptadecanoyl-sn-glycerol 3-phosphate (15-methyl-hexadecanoyl, iso-C17) + CoA in the cytosol. isoheptadecanoyl-glycerol-3-phosphate O-acyltransferase (EC 2.3.1.15), encoded by SEEE1791_RS42180 or (SEEE1791_RS31145 and SEEE1791_RS37715).
- 1-isoheptadecanoyl-sn-glycerol 3-phosphate (15-methyl-hexadecanoyl, iso-C17) + fa11coa, Iso-C17:0 CoA Isoheptadecanoyl-CoA -> CoA + 1,2-diisoheptadecanoyl-sn-glycerol 3-phosphate (15-methyl-hexadecanoyl, iso-C17) in the cytosol. isoheptadecanoyl-1-acylglycerol-3-phosphate O-acyltransferase (EC 2.3.1.51), encoded by SEEE1791_RS30980.
- CTP + H+ + 1,2-diisoheptadecanoyl-sn-glycerol 3-phosphate (15-methyl-hexadecanoyl, iso-C17) -> CDP-1,2-diisoheptadecanoylglycerol (15-methyl-hexadecanoyl, iso-C17) + Diphosphate in the cytosol. isoheptadecanoyl-phosphatidate cytidylyltransferase (EC 2.7.7.41), encoded by SEEE1791_RS27865.
- CDP-1,2-diisoheptadecanoylglycerol (15-methyl-hexadecanoyl, iso-C17) + Glycerol 3-phosphate -> CMP + H+ + Phosphatidylglycerophosphate (15-methyl-hexadecanoyl, iso-C17) in the cytosol. isoheptadecanoyl-CDPdiacylglycerolsn-glycerol-3-phosphate 3-phosphatidyltransferase (EC 2.7.8.5), encoded by SEEE1791_RS33810.
- H2O + Phosphatidylglycerophosphate (15-methyl-hexadecanoyl, iso-C17) -> Phosphatidylglycerol (15-methyl-hexadecanoyl, iso-C17) + phosphate in the cytosol. isoheptadecanoyl-Phosphatidylglycerophosphate phosphohydrolase (EC 3.1.3.27), encoded by SEEE1791_RS45210 or SEEE1791_RS35055.
- CDP-1,2-diisoheptadecanoylglycerol (15-methyl-hexadecanoyl, iso-C17) + L-serine -> CMP + H+ + Phosphatidylserine (15-methyl-hexadecanoyl, iso-C17) in the cytosol. isoheptadecanoyl-CDPdiacylglycerol-serine O-phosphatidyltransferase (EC 2.7.8.8), encoded by SEEE1791_RS26990.
- H+ + Phosphatidylserine (15-methyl-hexadecanoyl, iso-C17) -> CO2 + Phosphatidylethanolamine (15-methyl-hexadecanoyl, iso-C17) in the cytosol. isoheptadecanoyl-phosphatidylserine decarboxylase (EC 4.1.1.65), encoded by SEEE1791_RS41645.
- Glycerol 3-phosphate + NAD+ <-> Dihydroxyacetone phosphate + H+ + NADH in the cytosol. Glycerol-3-Phosphate Dehydrogenase (NAD) (EC 1.1.1.94), encoded by SEEE1791_RS42865.
- Glycerol 3-phosphate + NADP+ -> Dihydroxyacetone phosphate + H+ + NADPH in the cytosol. glycerol-3-phosphate dehydrogenase (NADP) (EC 1.1.1.94), encoded by SEEE1791_RS42865.
- Glycerol 3-phosphate + Ubiquinone-8 -> Dihydroxyacetone phosphate + Ubiquinol-8 in the cytosol. glycerol-3-phosphate dehydrogenase (ubiquinone-8) (EC 1.1.99.5), encoded by SEEE1791_RS28390 or (SEEE1791_RS32135 and SEEE1791_RS32140).
- Glycerol 3-phosphate + Menaquinone 8 -> Dihydroxyacetone phosphate + Menaquinol 8 in the cytosol. glycerol-3-phosphate dehydrogenase (menaquinone-8) (EC 1.1.99.5), encoded by SEEE1791_RS28390 or (SEEE1791_RS32135 and SEEE1791_RS32140).
- 2-Demethylmenaquinone 8 + Glycerol 3-phosphate -> 2-Demethylmenaquinol 8 + Dihydroxyacetone phosphate in the cytosol. glycerol-3-phosphate dehydrogenase (demethylmenaquinone-8) (EC 1.1.99.5), encoded by SEEE1791_RS28390 or (SEEE1791_RS32135 and SEEE1791_RS32140).
- FAD + Glycerol 3-phosphate -> Dihydroxyacetone phosphate + FADH2 in the cytosol. glycerol 3 phosphate dehydrogenase FAD irreversible, encoded by SEEE1791_RS32140 or SEEE1791_RS28390 or SEEE1791_RS32135.
- CDP-1,2-ditetradecanoylglycerol + L-serine -> CMP + H+ + phosphatidylserine (ditetradecanoyl, n-C14:0) in the cytosol. Phosphatidylserine syntase (n-C14:0) (EC 2.7.8.8), encoded by SEEE1791_RS26990.
- H+ + phosphatidylserine (ditetradecanoyl, n-C14:0) -> CO2 + phosphatidylethanolamine (ditetradecanoyl, n-C14:0) in the cytosol. Phosphatidylserine decarboxylase (n-C14:0) (EC 4.1.1.65), encoded by SEEE1791_RS41645.
- ATP + CoA + Pimelate -> AMP + Pimeloyl-CoA + Diphosphate in the cytosol. 6-carboxyhexanoate-CoA ligase (EC 6.2.1.14), no gene assigned.
- 1,2-Diacyl-sn-glycerol (didodecanoyl, n-C12:0) + ATP -> ADP + H+ + 1,2-didodecanoyl-sn-glycerol 3-phosphate in the cytosol. diacylglycerol kinase (n-C12:0) (EC 2.7.1.107), encoded by SEEE1791_RS42175.
- 1,2-Diacyl-sn-glycerol (ditetradecanoyl, n-C14:0) + ATP -> ADP + H+ + 1,2-ditetradecanoyl-sn-glycerol 3-phosphate in the cytosol. diacylglycerol kinase (n-C14:0) (EC 2.7.1.107), encoded by SEEE1791_RS42175.
- 1,2-Diacyl-sn-glycerol (ditetradec-7-enoyl, n-C14:1) + ATP -> ADP + H+ + 1,2-ditetradec-7-enoyl-sn-glycerol 3-phosphate in the cytosol. diacylglycerol kinase (n-C14:1) (EC 2.7.1.107), encoded by SEEE1791_RS42175.
- 1,2-Diacyl-sn-glycerol (dihexadecanoyl, n-C16:0) + ATP -> ADP + H+ + 1,2-dihexadecanoyl-sn-glycerol 3-phosphate in the cytosol. diacylglycerol kinase (n-C16:0) (EC 2.7.1.107), encoded by SEEE1791_RS42175.
- 1,2-Diacyl-sn-glycerol (dihexadec-9-enoyl, n-C16:1) + ATP -> ADP + H+ + 1,2-dihexadec-9-enoyl-sn-glycerol 3-phosphate in the cytosol. diacylglycerol kinase (n-C16:1) (EC 2.7.1.107), encoded by SEEE1791_RS42175.
- 1,2-Diacyl-sn-glycerol (dioctadecanoyl, n-C18:0) + ATP -> ADP + H+ + 1,2-dioctadecanoyl-sn-glycerol 3-phosphate in the cytosol. diacylglycerol kinase (n-C18:0) (EC 2.7.1.107), encoded by SEEE1791_RS42175.
- 1,2-Diacyl-sn-glycerol (dioctadec-11-enoyl, n-C18:1) + ATP -> ADP + H+ + 1,2-dioctadec-11-enoyl-sn-glycerol 3-phosphate in the cytosol. diacylglycerol kinase (n-C18:1) (EC 2.7.1.107), encoded by SEEE1791_RS42175.
- sn-Glycero-3-phosphocholine + H2O -> Choline + Glycerol 3-phosphate + H+ in the cytosol. Glycerophosphodiester Phosphodiesterase (Glycerophosphocholine) (EC 3.1.4.2, 3.1.4.46), encoded by SEEE1791_RS28520 or SEEE1791_RS32125.
- 1,2-Dianteisoheptadecanoyl-sn-glycerol + ATP -> ADP + H+ + 1,2-dianteisoheptadecanoyl-sn-glycerol 3-phosphate (14-methyl-hexadecanoyl, anteiso-C17) in the cytosol. anteisoheptadecanoyl-Diacylglycerol kinase (EC 2.7.1.107), encoded by SEEE1791_RS42175.
- 1,2-Dianteisopentadecanoyl-sn-glycerol + ATP -> ADP + H+ + 1,2-dianteisopentadecanoyl-sn-glycerol 3-phosphate (12-methyl-tetradecanoyl, anteiso-C15) in the cytosol. anteisopentadecanoyl-Diacylglycerol kinase (EC 2.7.1.107), encoded by SEEE1791_RS42175.
- 1,2-Diisoheptadecanoyl-sn-glycerol + ATP -> ADP + H+ + 1,2-diisoheptadecanoyl-sn-glycerol 3-phosphate (15-methyl-hexadecanoyl, iso-C17) in the cytosol. isoheptadecanoyl-Diacylglycerol kinase (EC 2.7.1.107), encoded by SEEE1791_RS42175.
- 1,2-Diisohexadecanoyl-sn-glycerol + ATP -> ADP + H+ + 1,2-diisohexadecanoyl-sn-glycerol 3-phosphate (14-methyl-pentadecanoyl, iso-C16) in the cytosol. isohexadecanoyl-Diacylglycerol kinase (EC 2.7.1.107), encoded by SEEE1791_RS42175.
- 1,2-Diisopentadecanoyl-sn-glycerol + ATP -> ADP + H+ + 1,2-diisopentadecanoyl-sn-glycerol 3-phosphate (13-methyl-tetradecanoyl, iso-C15) in the cytosol. isopentadecanoyl-Diacylglycerol kinase (EC 2.7.1.107), encoded by SEEE1791_RS42175.
- 1,2-Diisotetradecanoyl-sn-glycerol + ATP -> ADP + H+ + 1,2-diisotetradecanoyl-sn-glycerol 3-phosphate (12-methyl-tridecanoyl, iso-C14) in the cytosol. isotetradecanoyl-Diacylglycerol kinase (EC 2.7.1.107), encoded by SEEE1791_RS42175.
- 1-Acyl-sn-glycero-3-phosphoethanolamine (n-C12:0) + H2O -> laurate + sn-Glycero-3-phosphoethanolamine + H+ in the cytosol. Lysophospholipase L1 (2-acylglycerophosphoethanolamine, n-C12:0) (EC 3.1.1.5), encoded by SEEE1791_RS24460.
- sn-Glycero-3-phosphoethanolamine + H2O -> Ethanolamine + Glycerol 3-phosphate + H+ in the cytosol. Glycerophosphodiester phosphodiesterase (Glycerophosphoethanolamine) (EC 3.1.4.46), encoded by SEEE1791_RS28520 or SEEE1791_RS32125.
- 1-Acyl-sn-glycero-3-phosphoethanolamine (n-C14:0) + H2O -> sn-Glycero-3-phosphoethanolamine + H+ + tetradecanoate (n-C14:0) in the cytosol. Lysophospholipase L1 (2-acylglycerophosphoethanolamine, n-C14:0) (EC 3.1.1.5), encoded by SEEE1791_RS24460.
- 1-Acyl-sn-glycero-3-phosphoethanolamine (n-C14:1) + H2O -> sn-Glycero-3-phosphoethanolamine + H+ + tetradecenoate (n-C14:1) in the cytosol. Lysophospholipase L1 (2-acylglycerophosphoethanolamine, n-C14:1) (EC 3.1.1.5), encoded by SEEE1791_RS24460.
- 1-Acyl-sn-glycero-3-phosphoethanolamine (n-C16:0) + H2O -> sn-Glycero-3-phosphoethanolamine + H+ + Hexadecanoate (n-C16:0) in the cytosol. Lysophospholipase L1 (2-acylglycerophosphoethanolamine, n-C16:0) (EC 3.1.1.5), encoded by SEEE1791_RS24460.
- 1-Acyl-sn-glycero-3-phosphoethanolamine (n-C16:1) + H2O -> sn-Glycero-3-phosphoethanolamine + H+ + Hexadecenoate (n-C16:1) in the cytosol. Lysophospholipase L1 (2-acylglycerophosphoethanolamine, n-C16:1) (EC 3.1.1.5), encoded by SEEE1791_RS24460.
- 1-Acyl-sn-glycero-3-phosphoethanolamine (n-C18:0) + H2O -> sn-Glycero-3-phosphoethanolamine + H+ + octadecanoate (n-C18:0) in the cytosol. Lysophospholipase L1 (2-acylglycerophosphoethanolamine, n-C18:0) (EC 3.1.1.5), encoded by SEEE1791_RS24460.
- 1-Acyl-sn-glycero-3-phosphoethanolamine (n-C18:1) + H2O -> sn-Glycero-3-phosphoethanolamine + H+ + octadecenoate (n-C18:1) in the cytosol. Lysophospholipase L1 (2-acylglycerophosphoethanolamine, n-C18:1) (EC 3.1.1.5), encoded by SEEE1791_RS24460.
- 1-Acyl-sn-glycero-3-phosphoglycerol (n-C12:0) + H2O -> laurate + Glycerophosphoglycerol + H+ in the cytosol. Lysophospholipase L1 (2-acylglycerophosphoglycerol, n-C12:0) (EC 3.1.1.5), encoded by SEEE1791_RS24460.
- Glycerophosphoglycerol + H2O -> Glycerol 3-phosphate + Glycerol + H+ in the cytosol. Glycerophosphodiester phosphodiesterase (Glycerophosphoglycerol) (EC 3.1.4.46), encoded by SEEE1791_RS28520 or SEEE1791_RS32125.
- 1-Acyl-sn-glycero-3-phosphoglycerol (n-C14:0) + H2O -> Glycerophosphoglycerol + H+ + tetradecanoate (n-C14:0) in the cytosol. Lysophospholipase L1 (2-acylglycerophosphoglycerol, n-C14:0) (EC 3.1.1.5), encoded by SEEE1791_RS24460.
- 1-Acyl-sn-glycero-3-phosphoglycerol (n-C14:1) + H2O -> Glycerophosphoglycerol + H+ + tetradecenoate (n-C14:1) in the cytosol. Lysophospholipase L1 (2-acylglycerophosphoglycerol, n-C14:1) (EC 3.1.1.5), encoded by SEEE1791_RS24460.
- 1-Acyl-sn-glycero-3-phosphoglycerol (n-C16:0) + H2O -> Glycerophosphoglycerol + H+ + Hexadecanoate (n-C16:0) in the cytosol. Lysophospholipase L1 (2-acylglycerophosphoglycerol, n-C16:0) (EC 3.1.1.5), encoded by SEEE1791_RS24460.
- 1-Acyl-sn-glycero-3-phosphoglycerol (n-C16:1) + H2O -> Glycerophosphoglycerol + H+ + Hexadecenoate (n-C16:1) in the cytosol. Lysophospholipase L1 (2-acylglycerophosphoglycerol, n-C16:1) (EC 3.1.1.5), encoded by SEEE1791_RS24460.
- 1-Acyl-sn-glycero-3-phosphoglycerol (n-C18:0) + H2O -> Glycerophosphoglycerol + H+ + octadecanoate (n-C18:0) in the cytosol. Lysophospholipase L1 (2-acylglycerophosphoglycerol, n-C18:0) (EC 3.1.1.5), encoded by SEEE1791_RS24460.
- 1-Acyl-sn-glycero-3-phosphoglycerol (n-C18:1) + H2O -> Glycerophosphoglycerol + H+ + octadecenoate (n-C18:1) in the cytosol. Lysophospholipase L1 (2-acylglycerophosphoglycerol, n-C18:1) (EC 3.1.1.5), encoded by SEEE1791_RS24460.
- 2-dodecanoyl-sn-glycerol 3-phosphate + H2O -> laurate + Glycerol 3-phosphate + 2 H+ in the cytosol. Lysophospholipase L2 (2-acylglycerophosphotidate, n-C12:0) (EC 3.1.1.5), encoded by SEEE1791_RS24460.
- 2-tetradecanoyl-sn-glycerol 3-phosphate + H2O -> Glycerol 3-phosphate + 2 H+ + tetradecanoate (n-C14:0) in the cytosol. Lysophospholipase L2 (2-acylglycerophosphotidate, n-C14:0) (EC 3.1.1.5), encoded by SEEE1791_RS24460.
- 2-tetradec-7-enoyl-sn-glycerol 3-phosphate + H2O -> Glycerol 3-phosphate + 2 H+ + tetradecenoate (n-C14:1) in the cytosol. Lysophospholipase L2 (2-acylglycerophosphotidate, n-C14:1) (EC 3.1.1.5), encoded by SEEE1791_RS24460.
- 2-hexadecanoyl-sn-glycerol 3-phosphate + H2O -> Glycerol 3-phosphate + 2 H+ + Hexadecanoate (n-C16:0) in the cytosol. Lysophospholipase L2 (2-acylglycerophosphotidate, n-C16:0) (EC 3.1.1.5), encoded by SEEE1791_RS24460.
- 2-hexadec-9-enoyl-sn-glycerol 3-phosphate + H2O -> Glycerol 3-phosphate + 2 H+ + Hexadecenoate (n-C16:1) in the cytosol. Lysophospholipase L2 (2-acylglycerophosphotidate, n-C16:1) (EC 3.1.1.5), encoded by SEEE1791_RS24460.
- 2-octadecanoyl-sn-glycerol 3-phosphate + H2O -> Glycerol 3-phosphate + 2 H+ + octadecanoate (n-C18:0) in the cytosol. Lysophospholipase L2 (2-acylglycerophosphotidate, n-C18:0) (EC 3.1.1.5), encoded by SEEE1791_RS24460.
- 2-octadec-11-enoyl-sn-glycerol 3-phosphate + H2O -> Glycerol 3-phosphate + 2 H+ + octadecenoate (n-C18:1) in the cytosol. Lysophospholipase L2 (2-acylglycerophosphotidate, n-C18:1) (EC 3.1.1.5), encoded by SEEE1791_RS24460.
- 2-Acyl-sn-glycero-3-phosphoethanolamine (n-C12:0) + H2O -> laurate + sn-Glycero-3-phosphoethanolamine + H+ in the cytosol. Lysophospholipase L2 (2-acylglycerophosphoethanolamine, n-C12:0) (EC 3.1.1.5), encoded by SEEE1791_RS24460.
- 2-Acyl-sn-glycero-3-phosphoethanolamine (n-C14:0) + H2O -> sn-Glycero-3-phosphoethanolamine + H+ + tetradecanoate (n-C14:0) in the cytosol. Lysophospholipase L2 (2-acylglycerophosphoethanolamine, n-C14:0) (EC 3.1.1.5), encoded by SEEE1791_RS24460.
- 2-Acyl-sn-glycero-3-phosphoethanolamine (n-C14:1) + H2O -> sn-Glycero-3-phosphoethanolamine + H+ + tetradecenoate (n-C14:1) in the cytosol. Lysophospholipase L2 (2-acylglycerophosphoethanolamine, n-C14:1) (EC 3.1.1.5), encoded by SEEE1791_RS24460.
- 2-Acyl-sn-glycero-3-phosphoethanolamine (n-C16:0) + H2O -> sn-Glycero-3-phosphoethanolamine + H+ + Hexadecanoate (n-C16:0) in the cytosol. Lysophospholipase L2 (2-acylglycerophosphoethanolamine, n-C16:0) (EC 3.1.1.5), encoded by SEEE1791_RS24460.
- 2-Acyl-sn-glycero-3-phosphoethanolamine (n-C16:1) + H2O -> sn-Glycero-3-phosphoethanolamine + H+ + Hexadecenoate (n-C16:1) in the cytosol. Lysophospholipase L2 (2-acylglycerophosphoethanolamine, n-C16:1) (EC 3.1.1.5), encoded by SEEE1791_RS24460.
- 2-Acyl-sn-glycero-3-phosphoethanolamine (n-C18:0) + H2O -> sn-Glycero-3-phosphoethanolamine + H+ + octadecanoate (n-C18:0) in the cytosol. Lysophospholipase L2 (2-acylglycerophosphoethanolamine, n-C18:0) (EC 3.1.1.5), encoded by SEEE1791_RS24460.
- 2-Acyl-sn-glycero-3-phosphoethanolamine (n-C18:1) + H2O -> sn-Glycero-3-phosphoethanolamine + H+ + octadecenoate (n-C18:1) in the cytosol. Lysophospholipase L2 (2-acylglycerophosphoethanolamine, n-C18:1) (EC 3.1.1.5), encoded by SEEE1791_RS24460.
- 2-Acyl-sn-glycero-3-phosphoglycerol (n-C12:0) + H2O -> laurate + Glycerophosphoglycerol + H+ in the cytosol. Lysophospholipase L2 (2-acylglycerophosphoglycerol, n-C12:0) (EC 3.1.1.5), encoded by SEEE1791_RS24460.
- 2-Acyl-sn-glycero-3-phosphoglycerol (n-C14:0) + H2O -> Glycerophosphoglycerol + H+ + tetradecanoate (n-C14:0) in the cytosol. Lysophospholipase L2 (2-acylglycerophosphoglycerol, n-C14:0) (EC 3.1.1.5), encoded by SEEE1791_RS24460.
- 2-Acyl-sn-glycero-3-phosphoglycerol (n-C14:1) + H2O -> Glycerophosphoglycerol + H+ + tetradecenoate (n-C14:1) in the cytosol. Lysophospholipase L2 (2-acylglycerophosphoglycerol, n-C14:1) (EC 3.1.1.5), encoded by SEEE1791_RS24460.
- 2-Acyl-sn-glycero-3-phosphoglycerol (n-C16:0) + H2O -> Glycerophosphoglycerol + H+ + Hexadecanoate (n-C16:0) in the cytosol. Lysophospholipase L2 (2-acylglycerophosphoglycerol, n-C16:0) (EC 3.1.1.5), encoded by SEEE1791_RS24460.
- 2-Acyl-sn-glycero-3-phosphoglycerol (n-C16:1) + H2O -> Glycerophosphoglycerol + H+ + Hexadecenoate (n-C16:1) in the cytosol. Lysophospholipase L2 (2-acylglycerophosphoglycerol, n-C16:1) (EC 3.1.1.5), encoded by SEEE1791_RS24460.
- 2-Acyl-sn-glycero-3-phosphoglycerol (n-C18:0) + H2O -> Glycerophosphoglycerol + H+ + octadecanoate (n-C18:0) in the cytosol. Lysophospholipase L2 (2-acylglycerophosphoglycerol, n-C18:0) (EC 3.1.1.5), encoded by SEEE1791_RS24460.
- 2-Acyl-sn-glycero-3-phosphoglycerol (n-C18:1) + H2O -> Glycerophosphoglycerol + H+ + octadecenoate (n-C18:1) in the cytosol. Lysophospholipase L2 (2-acylglycerophosphoglycerol, n-C18:1) (EC 3.1.1.5), encoded by SEEE1791_RS24460.